Glycolysis / Gluconeogenesis in Lactiplantibacillus plantarum subsp. plantarum
Subsystem of Lactobacillus plantarum subsp. plantarum strain wikim18 (Tjmoutinho/Lactobacillus), a genome-scale metabolic model of Lactiplantibacillus plantarum subsp. plantarum. It holds 22 reactions and 41 genes.
The model file names no subsystems; reactions are grouped by the subsystem or pathway that their identifiers have in BiGG, VMH, KEGG or MetaCyc, so a group may be only a fragment of its pathway.

reaction | equation | compartment | EC | gene rule | PMID
rxn00247_c: ATP:oxaloacetate carboxy-lyase (transphosphorylating;phosphoenolpyruvate-forming) | ATP + Oxaloacetate => ADP + CO2 + Phosphoenolpyruvate | cytosol | 4.1.1.49 | 337330_._6_._peg_._1220 | -
rxn00519_c: ITP:oxaloacetate carboxy-lyase (adding ITP; phosphoenolpyruvate-forming) | Oxaloacetate + ITP <=> CO2 + Phosphoenolpyruvate + IDP | cytosol | 4.1.1.32 | 337330_._6_._peg_._931 | -
rxn00148_c: ATP:pyruvate 2-O-phosphotransferase | ATP + Pyruvate <=> ADP + Phosphoenolpyruvate + H+ | cytosol | 2.7.1.40 | 337330_._6_._peg_._1455 | -
rxn00459_c: 2-phospho-D-glycerate hydro-lyase (phosphoenolpyruvate-forming) | 2-Phospho-D-glycerate <=> H2O + Phosphoenolpyruvate | cytosol | 4.2.1.11 | 337330_._6_._peg_._1024 or 337330_._6_._peg_._1476 | -
rxn03482_c: Salicin 6-phosphate glucohydrolase | H2O + Salicin-6P => beta-D-Glucose 6-phosphate + Saligenin | cytosol | 3.2.1.86 | (337330_._6_._peg_._147 or 337330_._6_._peg_._2592 or 337330_._6_._peg_._2949 or 337330_._6_._peg_._2950 or 337330_._6_._peg_._2977 or 337330_._6_._peg_._3002 or 337330_._6_._peg_._3102) or (337330_._6_._peg_._147 or 337330_._6_._peg_._2592 or 337330_._6_._peg_._2949 or 337330_._6_._peg_._2950 or 337330_._6_._peg_._2977 or 337330_._6_._peg_._3002 or 337330_._6_._peg_._3102) | -
rxn02380_c: beta-D-Glucose 6-phosphate ketol-isomerase | beta-D-Glucose 6-phosphate <=> D-fructose-6-phosphate | cytosol | 5.3.1.9 | 337330_._6_._peg_._1815 | -
rxn01169_c: ATP:beta-D-glucose 6-phosphotransferase | ATP + beta-D-Glucose <=> ADP + H+ + beta-D-Glucose 6-phosphate | cytosol | 2.7.1.1, 2.7.1.2 | 337330_._6_._peg_._893 | -
rxn01977_c: alpha-D-Glucose 6-phosphate ketol-isomerase | D-glucose-6-phosphate <=> beta-D-Glucose 6-phosphate | cytosol | 5.1.3.15, 5.3.1.9 | 337330_._6_._peg_._1815 | -
rxn00781_c: D-Glyceraldehyde-3-phosphate:NAD+ oxidoreductase(phosphorylating) | NAD + Phosphate + Glyceraldehyde3-phosphate <=> NADH + H+ + 1,3-Bisphospho-D-glycerate | cytosol | 1.2.1.12, 1.2.1.59 | 337330_._6_._peg_._1021 | -
rxn01100_c: ATP:3-phospho-D-glycerate 1-phosphotransferase | ATP + 3-Phosphoglycerate <=> ADP + 1,3-Bisphospho-D-glycerate | cytosol | 2.7.2.3 | 337330_._6_._peg_._1022 | -
rxn00305_c: GTP:oxaloacetate carboxy-lyase (adding GTP;phosphoenolpyruvate-forming) | Oxaloacetate + GTP => CO2 + GDP + Phosphoenolpyruvate | cytosol | 4.1.1.32 | 337330_._6_._peg_._931 | -
rxn00499_c: (S)-Lactate:NAD+ oxidoreductase | NAD + L-Lactate <=> NADH + Pyruvate + H+ | cytosol | 1.1.1.27 | (337330_._6_._peg_._1109 or 337330_._6_._peg_._1321 or 337330_._6_._peg_._2203 or 337330_._6_._peg_._2283 or 337330_._6_._peg_._409 or 337330_._6_._peg_._75) or (337330_._6_._peg_._1109 or 337330_._6_._peg_._1321 or 337330_._6_._peg_._2203 or 337330_._6_._peg_._2283 or 337330_._6_._peg_._409 or 337330_._6_._peg_._75) | -
rxn00011_c: pyruvate:thiamin diphosphate acetaldehydetransferase (decarboxylating) | Pyruvate + TPP + H+ => CO2 + 2-Hydroxyethyl-ThPP | cytosol | 1.2.4.1, 2.2.1.6, 4.1.1.1 | 337330_._6_._peg_._2969 or (337330_._6_._peg_._1391 and 337330_._6_._peg_._1392) | -
rxn02342_c: 2-(alpha-Hydroxyethyl)thiamine diphosphate:lipoamide | Lipoamide + 2-Hydroxyethyl-ThPP <=> TPP + S-Acetyldihydrolipoamide | cytosol | 1.2.4.1 | 337330_._6_._peg_._1391 and 337330_._6_._peg_._1392 | -
rxn01871_c: acetyl-CoA:enzyme N6-(dihydrolipoyl)lysine S-acetyltransferase | Acetyl-CoA + Dihydrolipoamide <=> CoA + S-Acetyldihydrolipoamide | cytosol | 2.3.1.12 | 337330_._6_._peg_._1390 | -
rxn00747_c: D-glyceraldehyde-3-phosphate aldose-ketose-isomerase | Glyceraldehyde3-phosphate <=> Glycerone-phosphate | cytosol | 5.3.1.1 | (337330_._6_._peg_._464 or 337330_._6_._peg_._467) or 337330_._6_._peg_._1023 | -
rxn03481_c: Arbutin 6-phosphate glucohydrolase | H2O + Arbutin-6P => Quinol + beta-D-Glucose 6-phosphate | cytosol | 3.2.1.86 | (337330_._6_._peg_._147 or 337330_._6_._peg_._2592 or 337330_._6_._peg_._2949 or 337330_._6_._peg_._2950 or 337330_._6_._peg_._2977 or 337330_._6_._peg_._3002 or 337330_._6_._peg_._3102) or (337330_._6_._peg_._147 or 337330_._6_._peg_._2592 or 337330_._6_._peg_._2949 or 337330_._6_._peg_._2950 or 337330_._6_._peg_._2977 or 337330_._6_._peg_._3002 or 337330_._6_._peg_._3102) | -
rxn01106_c: 2-Phospho-D-glycerate 2,3-phosphomutase | 2-Phospho-D-glycerate <=> 3-Phosphoglycerate | cytosol | 5.4.2.1, 5.4.2.11, 5.4.2.12 | 337330_._6_._peg_._2619 or 337330_._6_._peg_._291 | -
rxn00543_c: Ethanol:NAD+ oxidoreductase | NAD + Ethanol <=> NADH + H+ + Acetaldehyde | cytosol | 1.1.1.1, 1.1.1.71 | (337330_._6_._peg_._1054 or 337330_._6_._peg_._1312 or 337330_._6_._peg_._1958 or 337330_._6_._peg_._2654 or 337330_._6_._peg_._437) or (337330_._6_._peg_._1054 or 337330_._6_._peg_._1312 or 337330_._6_._peg_._1958 or 337330_._6_._peg_._2654 or 337330_._6_._peg_._437) | -
rxn00506_c: Acetaldehyde:NAD+ oxidoreductase | H2O + NAD + Acetaldehyde => NADH + Acetate + 2 H+ | cytosol | 1.2.1.3, 1.2.1.5 | 337330_._6_._peg_._499 | -
rxn00704_c: alpha-D-Glucose 1-phosphate 1,6-phosphomutase | Glucose-1-phosphate <=> D-glucose-6-phosphate | cytosol | 5.4.2.2, 5.4.2.5 | 337330_._6_._peg_._999 or (337330_._6_._peg_._2061 or 337330_._6_._peg_._515) | -
rxn01171_c: D-glucose 1-epimerase | D-Glucose <=> beta-D-Glucose | cytosol | 5.1.3.3 | 337330_._6_._peg_._236 | -

Genes: 337330_._6_._peg_._1220, 337330_._6_._peg_._1391, 337330_._6_._peg_._1392, 337330_._6_._peg_._931, 337330_._6_._peg_._1455, 337330_._6_._peg_._147, 337330_._6_._peg_._2592, 337330_._6_._peg_._2949, 337330_._6_._peg_._2950, 337330_._6_._peg_._2977, 337330_._6_._peg_._3002, 337330_._6_._peg_._3102, 337330_._6_._peg_._1021, 337330_._6_._peg_._499, 337330_._6_._peg_._1815, 337330_._6_._peg_._1109, 337330_._6_._peg_._1321, 337330_._6_._peg_._2203, 337330_._6_._peg_._2283, 337330_._6_._peg_._409, 337330_._6_._peg_._75, 337330_._6_._peg_._464, 337330_._6_._peg_._467, 337330_._6_._peg_._1023, 337330_._6_._peg_._1390, 337330_._6_._peg_._893, 337330_._6_._peg_._1022, 337330_._6_._peg_._2619, 337330_._6_._peg_._291, 337330_._6_._peg_._1054, 337330_._6_._peg_._1312, 337330_._6_._peg_._1958, 337330_._6_._peg_._2654, 337330_._6_._peg_._437, 337330_._6_._peg_._2969, 337330_._6_._peg_._1024, 337330_._6_._peg_._1476, 337330_._6_._peg_._999, 337330_._6_._peg_._2061, 337330_._6_._peg_._515, 337330_._6_._peg_._236